AGORA2 Acinetobacter baumannii NIPH 528: Sulfur metabolism
Organism: Acinetobacter baumannii NIPH 528
8 reactions and 13 genes.

- Menaquinol 8 + Phosphoadenosine phosphosulfate => 2 H+ + Menaquinone 8 + adenosine 3,5-bismonophosphate(4-) + Sulfite in the cytosol. Adenosine phosphosulfate reductase (Menaquinol) (EC 1.8.4.8), encoded by 1217636.3.2693_13.peg or 1217636.3.2955_12.peg or 1217636.3.708_12.peg.
- AMP + FAD + 2 H+ + Sulfite <=> 5-adenylyl sulfate(2-) + FADH2 in the cytosol. AMP,sulfite:(FAD) oxidoreductase (EC 1.8.99.2), encoded by F916_RS13065 and F916_RS13070.
- 5 H+ + 3 NADPH + Sulfite => 3 H2O + Hydrogen sulfide + 3 NADP+ in the cytosol. sulfite reductase (NADPH2) (EC 1.8.1.2), encoded by 1217636.3.3026_14.peg.
- ATP + GTP + H2O + sulfate => 5-adenylyl sulfate(2-) + GDP + phosphate + Diphosphate in the cytosol. Sulfate adenyltransferase (EC 2.7.7.4), encoded by F916_RS09010 and F916_RS09005.
- 2-Oxoglutarate + O2 + Taurine => Aminoacetaldehyde + CO2 + H+ + Sulfite + Succinate in the cytosol. Taurine dioxygenase (EC 1.14.11.17), encoded by F916_RS11725.
- Reduced FMN + O2 + Taurine => Aminoacetaldehyde + FMN + H2O + H+ + Sulfite in the cytosol. FMN-dependent monooxygenase taurine, encoded by F916_RS04400.
- H2O + Phosphoadenosine phosphosulfate + Reduced thioredoxin => AMP + 2 H+ + phosphate + Sulfite + Oxidized thioredoxin in the cytosol. AMP,sulfite:thioredoxin-disulfide oxidoreductase(adenosine-5-phosphosulfate-forming) (EC 1.8.4.10), encoded by F916_RS18760 and (F916_RS07725 or F916_RS18760).
- H+ + NADPH + Oxidized thioredoxin <=> NADP+ + Reduced thioredoxin in the cytosol. Thioredoxin reductase (EC 1.8.1.9), encoded by F916_RS08375.